Threonine and Lysine Metabolism in an organism or community that the file does not name
Subsystem of SRR9274703.asm1 (Gibbons-Lab/2021_microbiome_course_data), a genome-scale metabolic model of an organism or community that the file does not name. It holds 17 reactions and 22 genes.
The model file names no subsystems; reactions are grouped by the subsystem or pathway that their identifiers have in BiGG, VMH, KEGG or MetaCyc, so a group may be only a fragment of its pathway.

- Aminoacetone + H+ + NADH ⇌ 1-Aminopropan-2-ol + NAD+ in the cytosol. Aminopropanol dehydrogenase reversible (EC 1.1.1.75, 2.3.1.37), no gene assigned.
- L-Aspartate + ATP ⇌ 4-Phospho-L-aspartate + ADP in the cytosol. Aspartate kinase (EC 2.7.2.4), encoded by k141_107_18 or k141_11_13 or k141_123_34.
- L-Aspartate 4-semialdehyde + NADP+ + Phosphate ⇌ 4-Phospho-L-aspartate + H+ + NADPH in the cytosol. Aspartate-semialdehyde dehydrogenase (EC 1.2.1.11), encoded by k141_56_122.
- L-Allo-threonine + NADP+ ⇌ L-2-Amino-3-oxobutanoate + H+ + NADPH in the cytosol. L-allo-threonine dehydrogenase (EC 1.1.1.381), encoded by k141_151_1.
- L-Homoserine + NADP+ ⇌ L-Aspartate 4-semialdehyde + H+ + NADPH in the cytosol. Homoserine dehydrogenase (NADPH) (EC 1.1.1.3), encoded by k141_107_18.
- L-Aspartate 4-semialdehyde + Pyruvate → 2,3-Dihydrodipicolinate + 2 H2O + H+ in the cytosol. Dihydrodipicolinate synthase, encoded by k141_124_31.
- 2,3-Dihydrodipicolinate + H+ + NADPH → NADP+ + 2,3,4,5-Tetrahydrodipicolinate in the cytosol. Dihydrodipicolinate reductase (NADPH) (EC 1.3.1.26), encoded by k141_42_77.
- H2O + Succinyl-CoA + 2,3,4,5-Tetrahydrodipicolinate → CoA + N-Succinyl-2-L-amino-6-oxoheptanedioate in the cytosol. Tetrahydrodipicolinate succinylase (EC 2.3.1.117), encoded by k141_151_54.
- 2-Oxoglutarate + N-Succinyl-LL-2,6-diaminoheptanedioate ⇌ L-Glutamate + N-Succinyl-2-L-amino-6-oxoheptanedioate in the cytosol. Succinyldiaminopimelate transaminase (EC 2.6.1.17), encoded by k141_120_12 or k141_151_8 or k141_152_21 or k141_42_116 or k141_70_31.
- H2O + L-Threonine O-3-phosphate → Phosphate + L-Threonine in the periplasm. Phospho-L-threonine phosphatase (periplasmic) (EC 3.1.3), encoded by k141_152_34.
- H2O + N-Succinyl-LL-2,6-diaminoheptanedioate → LL-2,6-Diaminoheptanedioate + Succinate in the cytosol. Succinyl-diaminopimelate desuccinylase (EC 3.5.1.18), encoded by k141_121_102.
- LL-2,6-Diaminoheptanedioate ⇌ Meso-2,6-Diaminoheptanedioate in the cytosol. Diaminopimelate epimerase (EC 5.1.1.7), encoded by k141_62_23.
- Meso-2,6-Diaminoheptanedioate + H+ → CO2 + L-Lysine in the cytosol. Diaminopimelate decarboxylase (EC 4.1.1.20), encoded by k141_123_36.
- H+ + L-Lysine → 1,5-Diaminopentane + CO2 in the cytosol. Lysine decarboxylase (EC 4.1.1.18), encoded by k141_139_25.
- L-Allo-threonine → Acetaldehyde + Glycine in the cytosol. L-allo-Threonine Aldolase, encoded by k141_36_34 or k141_85_18.
- H2O + O-Phospho-L-homoserine → Phosphate + L-Threonine in the cytosol. Threonine synthase (EC 4.2.3.1), encoded by k141_107_20.
- L-Threonine → Acetaldehyde + Glycine in the cytosol. Threonine aldolase (EC 4.1.2.48, 4.1.2.5), encoded by k141_36_34 or k141_76_87 or k141_85_18.

Genes: k141_56_122, k141_107_18, k141_11_13, k141_123_34, k141_151_1, k141_123_36, k141_62_23, k141_42_77, k141_124_31, k141_139_25, k141_152_34, k141_121_102, k141_120_12, k141_151_8, k141_152_21, k141_42_116, k141_70_31, k141_151_54, k141_36_34, k141_76_87, k141_85_18, k141_107_20